One subsystem of Path2Models BMID000000140757, a genome-scale metabolic model of Buchnera aphidicola subsp. Acyrthosiphon pisum (strain LL01): 45 reactions and 48 genes.
The model assigns no subsystems; reactions are grouped by the KEGG pathway of their KEGG reaction, so a group may be only a fragment of its pathway. Arrows are two-way because the pipeline did not curate directions.

- pyruvate + ATP <=> H(+) + ADP + phosphoenolpyruvate in the intracellular. ATP:pyruvate 2-O-phosphotransferase (EC 2.7.1.40), encoded by CWO_01665 or MetaCyc_BU319_MONOMER.
- H(+) + pyruvate + GTP <=> H(+) + GDP(2-) + phosphoenolpyruvate in the intracellular. GTP:pyruvate 2-O-phosphotransferase (EC 2.7.1.40), encoded by CWO_01665.
- thioredoxin + GDP(2-) <=> thioredoxin disulfide + H2O + dGDP in the intracellular. 2'-Deoxyguanosine 5'-diphosphate:oxidized-thioredoxin 2'-oxidoreductase (EC 1.17.4.1), encoded by CWO_00910 or CWO_00915 or MetaCyc_BU178_MONOMER or MetaCyc_BU179_MONOMER.
- dGDP + ADP <=> ATP + dGMP(2-) in the intracellular. ATP:dGMP phosphotransferase (EC 2.7.4.12, 2.7.4.8), encoded by CWO_02280 or MetaCyc_BU434_MONOMER.
- pyruvate + dGTP(3-) <=> H(+) + dGDP + phosphoenolpyruvate in the intracellular. dGTP:pyruvate 2-O-phosphotransferase (EC 2.7.1.40), encoded by CWO_01665.
- H(+) + ATP + dGDP <=> dGTP(3-) + ADP in the intracellular. ATP:dGDP phosphotransferase (EC 2.7.4.6), encoded by CWO_01665 or MetaCyc_BU484_MONOMER.
- diphosphate(3-) + DNA <=> dGTP(3-) + DNA in the intracellular. Deoxyguanosine 5'-triphosphate:DNA deoxynucleotidyltransferase (DNA-directed) (EC 2.7.7.7), encoded by CWO_00055 or CWO_01250 or CWO_01295 or CWO_01865 or CWO_02265 or CWO_02345 or CWO_02550.
- diphosphate(3-) + DNA <=> dATP + DNA in the intracellular. Deoxyadenosine 5'-triphosphate:DNA deoxynucleotidyltransferase (DNA-directed) (EC 2.7.7.7), encoded by CWO_00055 or CWO_01250 or CWO_01295 or CWO_01865 or CWO_02265 or CWO_02345 or CWO_02550.
- pyruvate + dATP <=> H(+) + dADP + phosphoenolpyruvate in the intracellular. dATP:pyruvate 2-O-phosphotransferase (EC 2.7.1.40), encoded by CWO_01665.
- thioredoxin + ADP <=> thioredoxin disulfide + H2O + dADP in the intracellular. 2'-Deoxyadenosine 5'-diphosphate:oxidized-thioredoxin 2'-oxidoreductase (EC 1.17.4.1), encoded by CWO_00910 or CWO_00915 or MetaCyc_BU178_MONOMER or MetaCyc_BU179_MONOMER.
- dADP + ADP <=> ATP + dAMP in the intracellular. ATP:dAMP phosphotransferase (EC 2.7.4.11, 2.7.4.3), encoded by CWO_02570.
- ATP + dADP <=> dATP + ADP in the intracellular. ATP:dADP phosphotransferase (EC 2.7.4.6), encoded by CWO_01665 or MetaCyc_BU484_MONOMER.
- H(+) + IMP(2-) + L-aspartate(1-) + GTP <=> 2 H(+) + GDP(2-) + N(6)-(1,2-dicarboxylatoethyl)-AMP(4-) + phosphate in the intracellular. IMP:L-aspartate ligase (GDP-forming) (EC 6.3.4.4), encoded by CWO_02965 or MetaCyc_BU566_MONOMER.
- AMP + fumarate(2-) <=> N(6)-(1,2-dicarboxylatoethyl)-AMP(4-) in the intracellular. N6-(1,2-dicarboxyethyl)AMP AMP-lyase (fumarate-forming) (EC 4.3.2.2), encoded by CWO_01375 or MetaCyc_BU263_MONOMER.
- H(+) + GMP(3-) + ATP <=> GDP(2-) + ADP in the intracellular. ATP:GMP phosphotransferase (EC 2.7.4.8), encoded by CWO_02280 or MetaCyc_BU434_MONOMER.
- A 3'-phosphopolynucleotide + phosphate <=> GDP(2-) + A 3'-phosphopolynucleotide in the intracellular. polyribonucleotide:phosphate guanylyltransferase (EC 2.7.7.8), encoded by CWO_01970.
- A 3'-phosphopolynucleotide + phosphate <=> A 3'-phosphopolynucleotide + ADP in the intracellular. polyribonucleotide:phosphate adenylyltransferase (EC 2.7.7.8), encoded by CWO_01970.
- ATP + A 3'-phosphopolynucleotide <=> diphosphate(3-) + A 3'-phosphopolynucleotide in the intracellular. ATP:polynucleotide adenylyltransferase (EC 2.7.7.19, 2.7.7.48, 2.7.7.6), encoded by CWO_00165 or CWO_00170 or CWO_02640.
- A 3'-phosphopolynucleotide + GTP <=> diphosphate(3-) + A 3'-phosphopolynucleotide in the intracellular. GTP:RNA guanylyltransferase (DNA-directed) (EC 2.7.7.48, 2.7.7.6), encoded by CWO_00165 or CWO_00170 or CWO_02640.
- hypoxanthine + 5-phosphoribosyl diphosphate <=> diphosphate(3-) + IMP(2-) in the intracellular. IMP:diphosphate phospho-D-ribosyltransferase (EC 2.4.2.8), encoded by CWO_00995 or MetaCyc_BU195_MONOMER.
- 2 H(+) + GMP(3-) + NADPH <=> IMP(2-) + NH4(+) + NADP(+) in the intracellular. inosine-5'-phosphate:NADP+ oxidoreductase (aminating) (EC 1.6.6.8, 1.7.1.7), encoded by CWO_01040 or MetaCyc_BU204_MONOMER.
- IMP(2-) + H2O <=> 5-formamido-1-(5-phospho-D-ribosyl)imidazole-4-carboxamide(2-) in the intracellular. IMP 1,2-hydrolase (decyclizing) (EC 2.1.2.3, 3.5.4.10), encoded by CWO_00150 or MetaCyc_BU031_MONOMER.
- 10-formyltetrahydrofolate(2-) + 5-amino-1-(5-phospho-D-ribosyl)imidazole-4-carboxamide(2-) <=> 5-formamido-1-(5-phospho-D-ribosyl)imidazole-4-carboxamide(2-) + (6S)-5,6,7,8-tetrahydrofolate in the intracellular. 10-Formyltetrahydrofolate:5'-phosphoribosyl-5-amino-4-imidazolecarboxamide formyltransferase (EC 2.1.2.3), encoded by CWO_00150 or MetaCyc_BU031_MONOMER.
- ATP + 5-amino-1-(5-phospho-D-ribosyl)imidazole-4-carboxamide(2-) + formate <=> 5-formamido-1-(5-phospho-D-ribosyl)imidazole-4-carboxamide(2-) + ADP + phosphate in the intracellular. 5-formaminoimidazole-4-carboxamide-1-beta-D-ribofuranosyl 5'-monophosphate synthetase (EC 6.3.4.-), encoded by CWO_00150.
- H(+) + N(2)-formyl-N(1)-(5-phospho-D-ribosyl)glycinamide(2-) + (6S)-5,6,7,8-tetrahydrofolate <=> 10-formyltetrahydrofolate(2-) + N(1)-(5-phospho-D-ribosyl)glycinamide(1-) in the intracellular. 10-Formyltetrahydrofolate:5'-phosphoribosylglycinamide formyltransferase (EC 2.1.2.2), encoded by CWO_00150.
- hypoxanthine + D-ribose 5-phosphate <=> IMP(2-) + H2O in the intracellular. 5'-Inosinate phosphoribohydrolase (EC 3.2.2.12), encoded by CWO_00995.
- 9H-xanthine + 5-phosphoribosyl diphosphate <=> diphosphate(3-) + 5'-xanthylate(2-) in the intracellular. XMP:pyrophosphate phosphoribosyltransferase (EC 2.4.2.22, 2.4.2.8), encoded by CWO_00995 or CWO_01305 or MetaCyc_BU251_MONOMER.
- guanine + 5-phosphoribosyl diphosphate <=> diphosphate(3-) + GMP(3-) in the intracellular. GMP:diphosphate 5-phospho-alpha-D-ribosyltransferase (EC 2.4.2.22, 2.4.2.7, 2.4.2.8), encoded by CWO_00995 or CWO_01305 or MetaCyc_BU195_MONOMER.
- H(+) + ATP + sulfate <=> diphosphate(3-) + adenosine 5'-phosphosulfate in the intracellular. ATP:sulfate adenylyltransferase (EC 2.7.7.4), encoded by CWO_02220 or CWO_02225 or MetaCyc_BU423_MONOMER or MetaCyc_BU424_MONOMER.
- H(+) + 3'-phosphoadenosine-5'-phosphosulfate + ADP <=> adenosine 5'-phosphosulfate + ATP in the intracellular. ATP:adenylylsulfate 3'-phosphotransferase (EC 2.7.1.25), encoded by CWO_02215 or CWO_02940 or MetaCyc_BU422_MONOMER.
- H(+) + GTP + ADP <=> ATP + GDP(2-) in the intracellular. ATP:GDP phosphotransferase (EC 2.7.4.6, 2.7.4.8), encoded by CWO_01665 or MetaCyc_BU484_MONOMER.
- H(+) + AMP + 5-phosphoribosyl diphosphate <=> ATP + D-ribose 5-phosphate in the intracellular. ATP:D-ribose-5-phosphate diphosphotransferase (EC 2.7.6.1), encoded by CWO_00860 or MetaCyc_BU169_MONOMER.
- alpha-D-ribose 1-phosphate(2-) <=> D-ribose 5-phosphate in the intracellular. D-Ribose 1,5-phosphomutase (EC 5.4.2.2, 5.4.2.7), encoded by CWO_02850 or MetaCyc_BU542_MONOMER.
- (2S)-2-[5-amino-1-(5-O-phosphonato-beta-D-ribosyl)imidazole-4-carboxamido]succinate <=> 5-amino-1-(5-phospho-D-ribosyl)imidazole-4-carboxamide(2-) + fumarate(2-) in the intracellular. 1-(5'-Phosphoribosyl)-5-amino-4-(N-succinocarboxamide)-imidazole AMP-lyase (EC 4.3.2.2), encoded by CWO_01375 or MetaCyc_BU263_MONOMER.
- AMP + ATP <=> 2 ADP in the intracellular. ATP:AMP phosphotransferase (EC 2.7.4.3), encoded by CWO_02570 or MetaCyc_BU484_MONOMER.
- hypoxanthine + 2-deoxy-alpha-D-ribose 1-phosphate(2-) <=> phosphate + 2'-deoxyinosine in the intracellular. Deoxyinosine:orthophosphate ribosyltransferase (EC 2.4.2.1, 2.4.2.4), encoded by CWO_02845 or MetaCyc_BU541_MONOMER.
- adenosine + phosphate <=> adenine + alpha-D-ribose 1-phosphate(2-) in the intracellular. Adenosine:phosphate alpha-D-ribosyltransferase (EC 2.4.2.1, 2.4.2.28), encoded by CWO_02845 or MetaCyc_BU541_MONOMER.
- adenine + 2-deoxy-alpha-D-ribose 1-phosphate(2-) <=> 2'-deoxyadenosine + phosphate in the intracellular. Deoxyadenosine:orthophosphate ribosyltransferase (EC 2.4.2.1, 2.4.2.4), encoded by CWO_02845 or MetaCyc_BU541_MONOMER.
- H2O + adenosine <=> adenine + beta-D-ribose in the intracellular. Adenosine ribohydrolase (EC 3.2.2.1, 3.2.2.7, 3.2.2.8), encoded by CWO_02845.
- 9H-xanthine + alpha-D-ribose 1-phosphate(2-) <=> xanthosine + phosphate in the intracellular. Xanthosine:orthophosphate ribosyltransferase (EC 2.4.2.-, 2.4.2.1), encoded by CWO_02845.
- hypoxanthine + alpha-D-ribose 1-phosphate(2-) <=> inosine + phosphate in the intracellular. inosine:phosphate alpha-D-ribosyltransferase (EC 2.4.2.1, 2.4.2.15, 2.4.2.44), encoded by CWO_02845 or MetaCyc_BU541_MONOMER.
- guanine + alpha-D-ribose 1-phosphate(2-) <=> guanosine + phosphate in the intracellular. guanosine:phosphate alpha-D-ribosyltransferase (EC 2.4.2.1, 2.4.2.15), encoded by CWO_02845 or MetaCyc_BU541_MONOMER.
- guanine + 2-deoxy-alpha-D-ribose 1-phosphate(2-) <=> 2'-deoxyguanosine + phosphate in the intracellular. Deoxyguanosine:orthophosphate ribosyltransferase (EC 2.4.2.1, 2.4.2.4), encoded by CWO_02845 or MetaCyc_BU541_MONOMER.
- 2 H(+) + 2 ADP <=> P(1),P(4)-bis(5'-adenosyl) tetraphosphate(4-) + H2O in the intracellular. P1,P4-bis(5'-adenosyl)-tetraphosphate nucleotidebisphosphohydrolase (EC 3.6.1.41), encoded by CWO_00705 or MetaCyc_BU142_MONOMER.
- ATP + ADP <=> ATP + ADP in the intracellular. ATP:ADP phosphatransferase (EC 2.4.2.12, 2.7.4.6, 3.6.4.10), encoded by CWO_01665.

Subsystem: Purine metabolism